16bestgem Thalassiosira pseudonana: L-citrulline biosynthesis
Organism: Thalassiosira pseudonana
7 reactions and 9 genes.

1. Arg1 arginase 1
   H2O + L-arginine ⇌ urea + L-ornithine  (cytosol)
   Genes: (THAPS_35561) or (THAPSDRAFT_268655) or (THAPSDRAFT_36076) or (THAPSDRAFT_38609)

2. Carbamoyl-phosphate:L-ornithine carbamoyltransferase
   L-ornithine + carbamoyl phosphate ⇌ phosphate + H+ + L-citrulline  (cytosol)
   Genes: THAPSDRAFT_997

3. Ornithine--oxo-glutarate aminotransferase
   L-ornithine + 2-oxoglutarate ⇌ L-glutamate + L-glutamate-5-semialdehyde  (cytosol)
   Genes: (THAPSDRAFT_270136) or (THAPSDRAFT_27892)

4. ATP:L-glutamate 5-phosphotransferase
   L-glutamate + ATP → γ-L-glutamyl 5-phosphate + ADP  (cytosol)
   Genes: THAPSDRAFT_41038

5. gamma-glutamyl phosphate reductase
   γ-L-glutamyl 5-phosphate + NADPH + H+ → L-glutamate-5-semialdehyde + phosphate + NADP+  (cytosol)
   Genes: THAPSDRAFT_41038

6. L-glutamate 5-semialdehyde dehydratase (spontaneous)
   H+ + H2O + (S)-1-pyrroline-5-carboxylate ⇌ L-glutamate-5-semialdehyde  (cytosol)

7. proline dehydrogenase
   L-proline + an electron-transfer quinone → an electron-transfer quinol + H+ + (S)-1-pyrroline-5-carboxylate  (cytosol)
   Genes: THAPSDRAFT_32485